Path2Models BMID000000142207: Novobiocin biosynthesis
Organism: Anabaena sp. 90
1 reaction and 2 genes.
The model assigns no subsystems; reactions are grouped by the KEGG pathway of their KEGG reaction, so a group may be only a fragment of its pathway. Arrows are two-way because the pipeline did not curate directions.

1. L-tyrosine:2-oxoglutarate aminotransferase (MNXR32524_i), EC 2.6.1.1, 2.6.1.5, 2.6.1.57, 2.6.1.9
   2-oxoglutarate + L-tyrosine zwitterion ⇌ 3-(4-hydroxyphenyl)pyruvate + L-glutamate  (intracellular)
   Genes: ANA_C11031 or ANA_C11792

Genes: ANA_C11031, ANA_C11792